Sphingomonas_melonis_Fr1_SEED_model (roschlec/phdproject): Dioxin degradation
Organism: Sphingomonas melonis FR1
4 reactions and 2 genes.
The model file names no subsystems; reactions are grouped by the subsystem or pathway that their identifiers have in BiGG, VMH, KEGG or MetaCyc, so a group may be only a fragment of its pathway.

reaction | equation | compartment | EC | gene rule | PMID
rxn03734 | NADH + O2 + H+ + Dibenzofuran <=> NAD + 2,2',3-Trihydroxybiphenyl | cytosol_0 | 1.14.12.- | fig|6666666.260993.peg.369 | -
salicylate NADH oxygen oxidoreductase 1 hydroxylating decarboxylating | NADH + O2 + 2 H+ + SALC => H2O + NAD + CO2 + Catechol | cytosol_0 | 1.14.13.1 | fig|6666666.260993.peg.354 | -
9H carbazole NADH oxygen oxidoreductase 2 3 hydroxylating | NADH + O2 + H+ + Carbazole <=> NAD + 2'-Aminobiphenyl-2,3-diol | cytosol_0 | 1.14.12.22 | fig|6666666.260993.peg.369 | -
rxn03739 | NADH + O2 + Dibenzo-p-dioxin <=> NAD + 2,2',3-Trihydroxydiphenylether | cytosol_0 | 1.14.12.- | fig|6666666.260993.peg.369 | -